Fatty acid biosynthesis in Gardnerella vaginalis
Subsystem of 2702.509 (emmamglass/bacterialvaginosis_interactions), a genome-scale metabolic model of Gardnerella vaginalis. It holds 34 reactions and 5 genes.
The model file names no subsystems; reactions are grouped by the subsystem or pathway that their identifiers have in BiGG, VMH, KEGG or MetaCyc, so a group may be only a fragment of its pathway.
Gene identifiers with a prefix, such as gva:HMPREF0424_1197, appear to be sequence matches in KEGG and can belong to other species.

- D-3-Hydroxydodecanoyl-[acp] + NADP ⇌ 3-oxododecanoyl-acp + NADPH in the cytosol. 3-Oxo-Dodecanoyl-[Acyl-Carrier Protein] Reductase (EC 1.1.1.100, 2.3.1.85, 2.3.1.86), encoded by gva:HMPREF0424_1197.
- Decanoyl-ACP + Malonyl-acyl-carrierprotein- ⇌ CO2 + 3-oxododecanoyl-acp + ACP in the cytosol. 3-oxo-dodecanoyl-[acyl-carrier protein] synthase (EC 2.3.1.179, 2.3.1.180, 2.3.1.41), encoded by gva:HMPREF0424_1197.
- Myristoyl-ACP + Malonyl-acyl-carrierprotein- ⇌ 3-oxohexadecanoyl-acp + ACP + CO2 in the cytosol. 3-oxoacyl-[acyl-carrier-protein] synthase (EC 2.3.1.179, 2.3.1.180, 2.3.1.41), encoded by gva:HMPREF0424_1197.
- R-3-hydroxypalmitoyl-acyl-carrierprotein- + NADP + 2 H+ ⇌ NADPH + 3-oxohexadecanoyl-acp in the cytosol. (3R)-3-Hydroxypalmitoyl-[acyl-carrier-protein]:NADP+ oxidoreductase (EC 1.1.1.100, 2.3.1.85, 2.3.1.86), encoded by gva:HMPREF0424_1197.
- Acetyl-ACP + Malonyl-acyl-carrierprotein- ⇌ Acetoacetyl-ACP + CO2 + ACP in the cytosol. Acetoacetyl-[Acyl-Carrier Protein] Synthase (EC 2.3.1.179, 2.3.1.180, 2.3.1.41), encoded by gva:HMPREF0424_1197.
- (R)-3-Hydroxybutanoyl-[acyl-carrier protein] + NADP ⇌ NADPH + Acetoacetyl-ACP in the cytosol. (3R)-3-Hydroxybutanoyl-[acyl-carrier protein]:NADP+ oxidoreductase (EC 1.1.1.100, 2.3.1.85, 2.3.1.86), encoded by gva:HMPREF0424_1197.
- hexadecanoyl-acp + H+ + Malonyl-acyl-carrierprotein- ⇌ 3-Oxostearoyl-[acp] + CO2 + ACP in the cytosol. 3-Oxoacyl-[Acyl-Carrier-Protein] Synthase Homolog (EC 2.3.1.-, 2.3.1.179, 2.3.1.41), encoded by gva:HMPREF0424_1197.
- Dodecanoyl-ACP + Malonyl-acyl-carrierprotein- ⇌ CO2 + 3-oxotetradecanoyl-acp + ACP in the cytosol. Beta-Ketoacyl-Acp Synthetase (EC 2.3.1.179, 2.3.1.180, 2.3.1.41), encoded by gva:HMPREF0424_1197.
- HMA + NADP ⇌ 3-oxotetradecanoyl-acp + NADPH in the cytosol. 3-Oxo-Meristoyl-[Acyl-Carrier Protein] Reductase (EC 1.1.1.100, 2.3.1.85, 2.3.1.86), encoded by gva:HMPREF0424_1197.
- Malonyl-CoA + H+ + ACP ⇌ CoA + Malonyl-acyl-carrierprotein- in the cytosol. FabD (EC 2.3.1.39, 2.3.1.85, 2.3.1.86), encoded by gva:HMPREF0424_1197.
- Octanoyl-ACP + Malonyl-acyl-carrierprotein- ⇌ 3-oxodecanoyl-acp + CO2 + ACP in the cytosol. 3-oxo-decanoyl-[acyl-carrier protein] synthase (EC 2.3.1.179, 2.3.1.180, 2.3.1.41), encoded by gva:HMPREF0424_1197.
- (R)-3-Hydroxydecanoyl-[acyl-carrier protein] + NADP ⇌ NADPH + H+ + 3-oxodecanoyl-acp in the cytosol. (3R)-3-Hydroxydecanoyl-[acyl-carrier-protein]:NADP+ oxidoreductase (EC 1.1.1.100, 2.3.1.85, 2.3.1.86), encoded by gva:HMPREF0424_1197.
- Acetyl-CoA + ACP ⇌ CoA + Acetyl-ACP in the cytosol. 3-oxoacyl-[acyl-carrier-protein] synthase III, beta-ketoacyl-ACP synthase III / 3-ketoacyl-acyl carrier protein synthase III (KAS III) (EC 2.3.1.179, 2.3.1.180, 2.3.1.38), encoded by gva:HMPREF0424_1197.
- Butyryl-ACP + Malonyl-acyl-carrierprotein- ⇌ 3-Oxohexanoyl-[acp] + CO2 + ACP in the cytosol. 3-oxo-hexanoyl-[acyl-carrier protein] synthase (EC 2.3.1.179, 2.3.1.180, 2.3.1.41), encoded by gva:HMPREF0424_1197.
- NADP + D-3-Hydroxyhexanoyl-[acp] ⇌ NADPH + 3-Oxohexanoyl-[acp] in the cytosol. 3-Hydroxyhexanoyl-[Acyl-Carrier Protein] Reductase (EC 1.1.1.100, 2.3.1.85, 2.3.1.86), encoded by gva:HMPREF0424_1197.
- H+ + Hexanoyl-ACP + Malonyl-acyl-carrierprotein- ⇌ CO2 + 3-oxooctanoyl-acp + ACP in the cytosol. 3-oxo-octanoyl-[acyl-carrier protein] synthase (EC 2.3.1.179, 2.3.1.180, 2.3.1.41), encoded by gva:HMPREF0424_1197.
- (R)-3-Hydroxyoctanoyl-[acyl-carrier protein] + NADP ⇌ 3-oxooctanoyl-acp + NADPH + H+ in the cytosol. (3R)-3-Hydroxyoctanoyl-[acyl-carrier-protein]:NADP+ oxidoreductase (EC 1.1.1.100, 2.3.1.85, 2.3.1.86), encoded by gva:HMPREF0424_1197.
- CoA + H+ + hexadecanoyl-acp ⇌ Palmitoyl-CoA + ACP in the cytosol. [Acyl-Carrier-Protein] Acetyltransferase, no gene assigned.
- Dodecanoyl-ACP + NAD ⇌ (2E)-Dodecenoyl-[acp] + NADH + 2 H+ in the cytosol. Trans Dodec-2-Enoyl-[Acp] Reductase (EC 1.3.1.9, 2.3.1.86), encoded by gva:HMPREF0424_1197.
- D-3-Hydroxydodecanoyl-[acp] ⇌ H2O + (2E)-Dodecenoyl-[acp] in the cytosol. Fatty-Acid Synthase (EC 2.3.1.85, 2.3.1.86, 4.2.1.58), encoded by gva:HMPREF0424_1197.
- Decanoyl-ACP + NAD ⇌ (2E)-Decenoyl-[acp] + NADH + 2 H+ in the cytosol. 2enoyl-acp reductase (c10:0) (EC 1.3.1.9, 2.3.1.86), encoded by gva:HMPREF0424_1197.
- (R)-3-Hydroxydecanoyl-[acyl-carrier protein] ⇌ H2O + H+ + (2E)-Decenoyl-[acp] in the cytosol. Fatty-Acid Synthase (EC 2.3.1.85, 2.3.1.86, 4.2.1.58), encoded by gva:HMPREF0424_1197.
- (R)-3-Hydroxyoctanoyl-[acyl-carrier protein] ⇌ (2E)-Octenoyl-[acp] + H2O in the cytosol. Fatty-Acid Synthase (EC 2.3.1.85, 2.3.1.86, 4.2.1.58), encoded by gva:HMPREF0424_1197.
- Octanoyl-ACP + NAD ⇌ NADH + H+ + (2E)-Octenoyl-[acp] in the cytosol. Trans Oct-2-Enoyl-[Acp] Reductase (EC 1.3.1.9, 2.3.1.86), encoded by gva:HMPREF0424_1197.
- HMA ⇌ (2E)-Tetradecenoyl-[acp] + H2O in the cytosol. Fatty-Acid Synthase (EC 2.3.1.85, 2.3.1.86, 4.2.1.59), encoded by gva:HMPREF0424_1197.
- NAD + Myristoyl-ACP ⇌ NADH + 2 H+ + (2E)-Tetradecenoyl-[acp] in the cytosol. C-acyltransferase(decarboxylating, oxoacyl- and enoyl-reducing) (EC 1.3.1.9, 2.3.1.86), encoded by gva:HMPREF0424_1197.
- NAD + hexadecanoyl-acp ⇌ (2E)-Hexadecenoyl-[acp] + NADH + H+ in the cytosol. 2enoyl-acp reductase (c16:0) (EC 1.3.1.9, 2.3.1.86), encoded by gva:HMPREF0424_1197.
- 2 H+ + R-3-hydroxypalmitoyl-acyl-carrierprotein- ⇌ H2O + (2E)-Hexadecenoyl-[acp] in the cytosol. Fatty-Acid Synthase (EC 2.3.1.85, 2.3.1.86, 4.2.1.61), encoded by gva:HMPREF0424_1197.
- Hexanoyl-ACP + NAD ⇌ (2E)-Hexenoyl-[acp] + NADH + H+ in the cytosol. Trans Hex-2-Enoyl-[Acp]-Reductase (EC 1.3.1.9, 2.3.1.86), encoded by gva:HMPREF0424_1197.
- D-3-Hydroxyhexanoyl-[acp] ⇌ H2O + (2E)-Hexenoyl-[acp] in the cytosol. Fatty-Acid Synthase (EC 2.3.1.85, 2.3.1.86, 4.2.1.58), encoded by gva:HMPREF0424_1197.
- Butyryl-ACP + NAD ⇌ But-2-enoyl-[acyl-carrier protein] + NADH + 2 H+ in the cytosol. 2enoyl-acp reductase (c4:0) (EC 1.3.1.9, 2.3.1.86), encoded by gva:HMPREF0424_1197.
- (R)-3-Hydroxybutanoyl-[acyl-carrier protein] ⇌ H2O + But-2-enoyl-[acyl-carrier protein] in the cytosol. Crotonoyl-[Acyl-Carrier-Protein] Hydratase (EC 4.2.1.58), encoded by gva:HMPREF0424_1197.
- ATP + Acetyl-CoA + H2CO3 → ADP + Phosphate + H+ + Malonyl-CoA in the cytosol. ACCOACr (EC 6.4.1.2), encoded by gva:HMPREF0424_1199.
- Palmitate + ATP + CoA → Palmitoyl-CoA + PPi + AMP + H+ in the cytosol. Acyl-Coenzyme A Ligase (EC 6.2.1.3), encoded by gva:HMPREF0424_0812 or gva:HMPREF0424_0860 or gva:HMPREF0424_0949.

Genes: gva:HMPREF0424_1197, gva:HMPREF0424_1199, gva:HMPREF0424_0812, gva:HMPREF0424_0860, gva:HMPREF0424_0949